BiGGr 562_28698: Murein Recycling
Organism: Escherichia coli (genome 562.28698)
38 reactions and 40 genes.
The model file names no subsystems; reactions are grouped by the subsystem or pathway that their identifiers have in BiGG, VMH, KEGG or MetaCyc, so a group may be only a fragment of its pathway.

1. Murein D,D-endopeptidase (murein5px4p) (periplasm) (__Ecoli_panGEMs__MDDEP3pp)
   Two disacharide linked murein units, pentapeptide crosslinked tetrapeptide (A2pm->D-ala) (middle of chain) + water → Two linked disacharide pentapeptide and tetrapeptide murein units (uncrosslinked, middle of chain)  (periplasm)
   Genes: NGEAGJBI_00473 or NGEAGJBI_04816 or NGEAGJBI_04620 or NGEAGJBI_04664 or NGEAGJBI_02246 or NGEAGJBI_03962 or NGEAGJBI_04175

2. Murein D,D-endopeptidase (murein4px4px4p) (periplasm) (__Ecoli_panGEMs__MDDEP4pp)
   Three disacharide linked murein units (tetrapeptide crosslinked tetrapeptide (A2pm->D-ala) & tetrapeptide corsslinked tetrapeptide (A2pm->D-ala)) (middle of chain) + water → Three disacharide linked murein units (tetrapeptide crosslinked tetrapeptide (A2pm->D-ala), one uncrosslinked tetrapaptide) (middle of chain)  (periplasm)
   Genes: NGEAGJBI_00473 or NGEAGJBI_04816 or NGEAGJBI_04620 or NGEAGJBI_02246 or NGEAGJBI_04664 or NGEAGJBI_03962 or NGEAGJBI_04175

3. Murein lytic transglycosylase (murein4px4p4p) (periplasm) (__Ecoli_panGEMs__MLTGY4pp)
   Three disacharide linked murein units (tetrapeptide crosslinked tetrapeptide (A2pm->D-ala), one uncrosslinked tetrapaptide) (middle of chain) → N-Acetyl-D-glucosamine(anhydrous)N-Acetylmuramyl-tetrapeptide + Two disacharide linked murein units, tetrapeptide corsslinked tetrapeptide (A2pm->D-ala) (middle of chain)  (periplasm)
   Genes: NGEAGJBI_01886 or NGEAGJBI_00020 or NGEAGJBI_05158 or NGEAGJBI_03308 or NGEAGJBI_00169 or NGEAGJBI_05044 or NGEAGJBI_02106 or NGEAGJBI_03148

4. GlcNAc-anhMurNAc tetrapeptide transport in via proton symport (periplasm) (__Ecoli_panGEMs__AGM4Pt2pp)
   N-Acetyl-D-glucosamine(anhydrous)N-Acetylmuramyl-tetrapeptide [periplasm] + hydron [periplasm] → N-Acetyl-D-glucosamine(anhydrous)N-Acetylmuramyl-tetrapeptide [cytosol] + hydron [cytosol]
   Genes: NGEAGJBI_02305

5. N-Acetyl-D-glucosamine(anhydrous)N-Acetylmuramyl-tetrapeptide amidase (__Ecoli_panGEMs__AGM4PA)
   N-Acetyl-D-glucosamine(anhydrous)N-Acetylmuramyl-tetrapeptide + water → L-alanine-D-glutamate-meso-2,6-diaminoheptanedioate-D-alanine + N-Acetyl-D-glucosamine(anhydrous)N-Acetylmuramic acid  (cytosol)
   Genes: NGEAGJBI_02000

6. Tetrapeptide L,D-carboxypeptidase (__Ecoli_panGEMs__4PCP)
   L-alanine-D-glutamate-meso-2,6-diaminoheptanedioate-D-alanine + water → L-alanine-D-glutamate-meso-2,6-diaminoheptanedioate + D-alanine  (cytosol)
   Genes: NGEAGJBI_03307

7. L-alanyl-gamma-D-glutamyl-meso-diaminopimelate hydrolase (__Ecoli_panGEMs__LADGMDH)
   L-alanine-D-glutamate-meso-2,6-diaminoheptanedioate + water → meso-2,6-diaminopimelic acid dizwitterion + L-alanyl-D-glutamate(1-)  (cytosol)
   Genes: NGEAGJBI_03818

8. L-alanyl-gamma-glutamate epimerase (ALAGLUE), EC 5.1.1.20
   L-alanyl-D-glutamate(1-) ⇌ L-alanyl-L-glutamate(1-)  (cytosol)
   Genes: NGEAGJBI_03819

9. L-alanyl-gamma-L-glutamate peptidase (LALGP), EC 3.4.13.18
   L-alanyl-L-glutamate(1-) + water → L-alanine + L-glutamate(1-)  (cytosol)
   Genes: NGEAGJBI_02145

10. UDP-N-acetylmuramate:L-alanyl-gamma-D-glutamyl-meso-diaminopimelate ligase (__Ecoli_panGEMs__UM3PL)
   L-alanine-D-glutamate-meso-2,6-diaminoheptanedioate + ATP(4-) + UDP-N-acetyl-alpha-D-muramate(3-) → ADP(3-) + hydron + hydrogenphosphate + UDP-N-acetyl-alpha-D-muramoyl-L-alanyl-D-gamma-glutamyl-meso-2,6-diaminoheptanedioate(4-)  (cytosol)
   Genes: NGEAGJBI_01653

11. UDP-N-acetylmuramate:L-alanyl-gamma-D-glutamyl-meso-diaminopimelate-D-alanine ligase (__Ecoli_panGEMs__UM4PL)
   L-alanine-D-glutamate-meso-2,6-diaminoheptanedioate-D-alanine + ATP(4-) + UDP-N-acetyl-alpha-D-muramate(3-) → UDP-N-acetylmuramoyl-L-alanyl-D-gamma-glutamyl-meso-2,6-diaminopimelate-D-alanine + ADP(3-) + hydron + hydrogenphosphate  (cytosol)
   Genes: NGEAGJBI_01653

12. UDP-N-acetylmuramoyl-L-alanyl-D-gamma-glutamyl-meso-2,6-diaminopimelate-D-alanine L,D-carboxypeptidase (__Ecoli_panGEMs__UM4PCP)
   UDP-N-acetylmuramoyl-L-alanyl-D-gamma-glutamyl-meso-2,6-diaminopimelate-D-alanine + water → D-alanine + UDP-N-acetyl-alpha-D-muramoyl-L-alanyl-D-gamma-glutamyl-meso-2,6-diaminoheptanedioate(4-)  (cytosol)
   Genes: NGEAGJBI_03307

13. N-Acetyl-D-glucosamine(anhydrous)N-Acetylmuramyl beta -1,4-N-acetylglucosaminidase (__Ecoli_panGEMs__AGMH)
   N-Acetyl-D-glucosamine(anhydrous)N-Acetylmuramic acid + water → N-acetyl-D-glucosamine + 1,6-anhydro-N-acetyl-beta-muramate  (cytosol)
   Genes: NGEAGJBI_03159

14. N-acetylglucosamine kinase (ACGAMK), EC 2.7.1.59
   N-acetyl-D-glucosamine + ATP(4-) → N-acetyl-D-glucosamine 6-phosphate(2-) + ADP(3-) + hydron  (cytosol)
   Genes: NGEAGJBI_03172

15. 1,6-anhydrous-N-Acetylmuramate kinase (ANHMK)
   1,6-anhydro-N-acetyl-beta-muramate + ATP(4-) + water → N-acetyl-beta-muramate 6-phosphate + ADP(3-) + hydron  (cytosol)
   Genes: NGEAGJBI_03943

16. N-Acetyl-D-glucosamine(anhydrous)N-Acetylmuramyl-tetrapeptide L,D-carboxypeptidase (__Ecoli_panGEMs__AGM4PCP)
   N-Acetyl-D-glucosamine(anhydrous)N-Acetylmuramyl-tetrapeptide + water → N-Acetyl-D-glucosamine(anhydrous)N-Acetylmuramyl-tripeptide + D-alanine  (cytosol)
   Genes: NGEAGJBI_03307

17. N-Acetyl-D-glucosamine(anhydrous)N-Acetylmuramyl-tripeptide amidase (__Ecoli_panGEMs__AGM3PA)
   N-Acetyl-D-glucosamine(anhydrous)N-Acetylmuramyl-tripeptide + water → L-alanine-D-glutamate-meso-2,6-diaminoheptanedioate + N-Acetyl-D-glucosamine(anhydrous)N-Acetylmuramic acid  (cytosol)
   Genes: NGEAGJBI_02000

18. N-Acetyl-D-glucosamine(anhydrous)N-Acetylmuramyl-tripeptide beta -1,4-N-acetylglucosaminidase (__Ecoli_panGEMs__AGM3PH)
   N-Acetyl-D-glucosamine(anhydrous)N-Acetylmuramyl-tripeptide + water → 1,6-anhydrous-N-Acetylmuramyl-tripeptide + N-acetyl-D-glucosamine  (cytosol)
   Genes: NGEAGJBI_03159

19. Anhydrous-N-Acetylmuramyl-tripeptide amidase (__Ecoli_panGEMs__AM3PA)
   1,6-anhydrous-N-Acetylmuramyl-tripeptide + water → L-alanine-D-glutamate-meso-2,6-diaminoheptanedioate + 1,6-anhydro-N-acetyl-beta-muramate  (cytosol)
   Genes: NGEAGJBI_02000

20. N-Acetyl-D-glucosamine(anhydrous)N-Acetylmuramyl-tetrapeptide beta -1,4-N-acetylglucosaminidase (__Ecoli_panGEMs__AGM4PH)
   N-Acetyl-D-glucosamine(anhydrous)N-Acetylmuramyl-tetrapeptide + water → 1,6-anhydrous-N-Acetylmuramyl-tetrapeptide + N-acetyl-D-glucosamine  (cytosol)
   Genes: NGEAGJBI_03159

21. Anhydrous-N-Acetylmuramyl-tetrapeptide L,D-carboxypeptidase (__Ecoli_panGEMs__AM4PCP)
   1,6-anhydrous-N-Acetylmuramyl-tetrapeptide + water → 1,6-anhydrous-N-Acetylmuramyl-tripeptide + D-alanine  (cytosol)
   Genes: NGEAGJBI_03307

22. Anhydrous-N-Acetylmuramyl-tetrapeptide amidase (__Ecoli_panGEMs__AM4PA)
   1,6-anhydrous-N-Acetylmuramyl-tetrapeptide + water → L-alanine-D-glutamate-meso-2,6-diaminoheptanedioate-D-alanine + 1,6-anhydro-N-acetyl-beta-muramate  (cytosol)
   Genes: NGEAGJBI_02000

23. N-Acetyl-D-glucosamine(anhydrous)N-Acetylmuramyl-tetrapeptide amidase (periplasm) (__Ecoli_panGEMs__AGM4PApp)
   N-Acetyl-D-glucosamine(anhydrous)N-Acetylmuramyl-tetrapeptide + water → L-alanine-D-glutamate-meso-2,6-diaminoheptanedioate-D-alanine + N-Acetyl-D-glucosamine(anhydrous)N-Acetylmuramic acid  (periplasm)
   Genes: NGEAGJBI_00023 or NGEAGJBI_01581 or NGEAGJBI_04914 or NGEAGJBI_02779

24. Tetrapeptide (LalaDgluMdapDala) transport via ABC system (periplasm) (__Ecoli_panGEMs__4PEPTabcpp)
   L-alanine-D-glutamate-meso-2,6-diaminoheptanedioate-D-alanine [periplasm] + ATP(4-) [cytosol] + water [cytosol] → L-alanine-D-glutamate-meso-2,6-diaminoheptanedioate-D-alanine [cytosol] + ADP(3-) [cytosol] + hydron [cytosol] + hydrogenphosphate [cytosol]
   Genes: (NGEAGJBI_03358 and NGEAGJBI_03362 and NGEAGJBI_03359 and NGEAGJBI_03360 and NGEAGJBI_03361) or (NGEAGJBI_04666 and NGEAGJBI_04670 and NGEAGJBI_04667 and NGEAGJBI_04669)

25. Tetrapeptide L,D-carboxypeptidase (periplasm) (__Ecoli_panGEMs__4PCPpp)
   L-alanine-D-glutamate-meso-2,6-diaminoheptanedioate-D-alanine + water → L-alanine-D-glutamate-meso-2,6-diaminoheptanedioate + D-alanine  (periplasm)
   Genes: NGEAGJBI_04664

26. Tripeptide (LalaDgluMdap) transport via ABC system (periplasm) (__Ecoli_panGEMs__3PEPTabcpp)
   L-alanine-D-glutamate-meso-2,6-diaminoheptanedioate [periplasm] + ATP(4-) [cytosol] + water [cytosol] → L-alanine-D-glutamate-meso-2,6-diaminoheptanedioate [cytosol] + ADP(3-) [cytosol] + hydron [cytosol] + hydrogenphosphate [cytosol]
   Genes: (NGEAGJBI_03360 and NGEAGJBI_03362 and NGEAGJBI_03359 and NGEAGJBI_03813 and NGEAGJBI_03361) or (NGEAGJBI_04666 and NGEAGJBI_04670 and NGEAGJBI_04667 and NGEAGJBI_04669) or (NGEAGJBI_03360 and NGEAGJBI_03362 and NGEAGJBI_03361 and NGEAGJBI_03359 and NGEAGJBI_03358)

27. GlcNAc-anhMurNAc transport in via proton symport (periplasm) (__Ecoli_panGEMs__AGMt2pp)
   N-Acetyl-D-glucosamine(anhydrous)N-Acetylmuramic acid [periplasm] + hydron [periplasm] → N-Acetyl-D-glucosamine(anhydrous)N-Acetylmuramic acid [cytosol] + hydron [cytosol]
   Genes: NGEAGJBI_02305

28. N-Acetyl-D-glucosamine(anhydrous)N-Acetylmuramyl-tetrapeptide L,D-carboxypeptidase (periplasmic) (__Ecoli_panGEMs__AGM4PCPpp)
   N-Acetyl-D-glucosamine(anhydrous)N-Acetylmuramyl-tetrapeptide + water → N-Acetyl-D-glucosamine(anhydrous)N-Acetylmuramyl-tripeptide + D-alanine  (periplasm)
   Genes: NGEAGJBI_04664

29. GlcNAc-anhMurNAc tripeptide transport in via proton symport (periplasm) (__Ecoli_panGEMs__AGM3Pt2pp)
   N-Acetyl-D-glucosamine(anhydrous)N-Acetylmuramyl-tripeptide [periplasm] + hydron [periplasm] → N-Acetyl-D-glucosamine(anhydrous)N-Acetylmuramyl-tripeptide [cytosol] + hydron [cytosol]
   Genes: NGEAGJBI_02305

30. N-Acetyl-D-glucosamine(anhydrous)N-Acetylmuramyl-tripeptide amidase (periplasm) (__Ecoli_panGEMs__AGM3PApp)
   N-Acetyl-D-glucosamine(anhydrous)N-Acetylmuramyl-tripeptide + water → L-alanine-D-glutamate-meso-2,6-diaminoheptanedioate + N-Acetyl-D-glucosamine(anhydrous)N-Acetylmuramic acid  (periplasm)
   Genes: NGEAGJBI_01581 or NGEAGJBI_04914 or NGEAGJBI_00023 or NGEAGJBI_02779

31. Murein D,D-endopeptidase (murein4px4p) (periplasm) (__Ecoli_panGEMs__MDDEP1pp)
   Two disacharide linked murein units, tetrapeptide corsslinked tetrapeptide (A2pm->D-ala) (middle of chain) + water → Two linked disacharide tetrapeptide murein units (uncrosslinked, middle of chain)  (periplasm)
   Genes: NGEAGJBI_00473 or NGEAGJBI_04816 or NGEAGJBI_04620 or NGEAGJBI_03962 or NGEAGJBI_04175 or NGEAGJBI_04664 or NGEAGJBI_02246

32. Murein lytic transglycosylase (murein4p4p) (periplasm) (__Ecoli_panGEMs__MLTGY1pp)
   Two linked disacharide tetrapeptide murein units (uncrosslinked, middle of chain) → 2 N-Acetyl-D-glucosamine(anhydrous)N-Acetylmuramyl-tetrapeptide  (periplasm)
   Genes: NGEAGJBI_00169 or NGEAGJBI_01886 or NGEAGJBI_00020 or NGEAGJBI_05158 or NGEAGJBI_03308 or NGEAGJBI_05044 or NGEAGJBI_02106 or NGEAGJBI_03148

33. Murein D,D-endopeptidase (murein3px4p) (periplasm) (__Ecoli_panGEMs__MDDEP2pp)
   Two disacharide linked murein units, tripeptide crosslinked tetrapeptide (A2pm->D-ala) (middle of chain) + water → Two linked disacharide tetrapeptide and tripeptide murein units (uncrosslinked, middle of chain)  (periplasm)
   Genes: NGEAGJBI_00473 or NGEAGJBI_04816 or NGEAGJBI_04620 or NGEAGJBI_03962 or NGEAGJBI_04175 or NGEAGJBI_04664 or NGEAGJBI_02246

34. Murein lytic transglycosylase (murein4p3p) (periplasm) (__Ecoli_panGEMs__MLTGY2pp)
   Two linked disacharide tetrapeptide and tripeptide murein units (uncrosslinked, middle of chain) → N-Acetyl-D-glucosamine(anhydrous)N-Acetylmuramyl-tripeptide + N-Acetyl-D-glucosamine(anhydrous)N-Acetylmuramyl-tetrapeptide  (periplasm)
   Genes: NGEAGJBI_00169 or NGEAGJBI_01886 or NGEAGJBI_00020 or NGEAGJBI_05158 or NGEAGJBI_03308 or NGEAGJBI_05044 or NGEAGJBI_02106 or NGEAGJBI_03148

35. Murein L,D-endopeptidase (murein3px3p) (periplasm) (__Ecoli_panGEMs__MLDEP1pp)
   Two disacharide linked murein units, tripeptide crosslinked tripeptide (A2pm->A2pm) (middle of chain) + water → Two linked disacharide tripeptide murein units (uncrosslinked, middle of chain)  (periplasm)
   Genes: NGEAGJBI_04816

36. Murein lytic transglycosylase (murein3p3p) (periplasm) (__Ecoli_panGEMs__MLTGY3pp)
   Two linked disacharide tripeptide murein units (uncrosslinked, middle of chain) → 2 N-Acetyl-D-glucosamine(anhydrous)N-Acetylmuramyl-tripeptide  (periplasm)
   Genes: NGEAGJBI_01886 or NGEAGJBI_00020 or NGEAGJBI_05158 or NGEAGJBI_03308 or NGEAGJBI_00169 or NGEAGJBI_05044 or NGEAGJBI_02106 or NGEAGJBI_03148

37. Murein L,D-endopeptidase (murein5px3p) (periplasm) (__Ecoli_panGEMs__MLDEP2pp)
   Two disacharide linked murein units, pentapeptide corsslinked tripeptide (A2pm->A2pm) (middle of chain) + water → Two linked disacharide pentapeptide and tripeptide murein units (uncrosslinked, middle of chain)  (periplasm)
   Genes: NGEAGJBI_04816

38. D-alanine-D-alanine dipeptidase (ALAALAD), EC 3.4.13.22
   D-alanyl-D-alanine zwitterion + water → 2 D-alanine  (cytosol)
   Genes: GAP